Pathway: Valine, leucine and isoleucine degradation - Mycoplasmopsis fermentans PG18
KEGG pathway mfp00280
Organism: Mycoplasmopsis fermentans PG18 (Prokaryotes > Bacteria > Mycoplasmatota > Mycoplasmopsis)
Projected from a reference pathway through KEGG orthologs, so not all of it need apply to this organism.
Class: Metabolism > Amino acid metabolism

Reactions
* Enzyme N6-(dihydrolipoyl)lysine => Enzyme N6-(lipoyl)lysine. Enzyme N6-(dihydrolipoyl)lysine + NAD+ <=> Enzyme N6-(lipoyl)lysine + NADH + H+ (R07618, EC 1.8.1.4). Catalysed by dihydrolipoyl dehydrogenase: MBIO_0614.
* (S)-Methylmalonate semialdehyde => Methylmalonate. (S)-Methylmalonate semialdehyde + NAD+ + H2O <=> Methylmalonate + NADH + H+ (R03869, EC 1.2.1.3). Catalysed by aldehyde dehydrogenase (NAD+): MBIO_0733.
